Streptococcus_pyogenes_MGAS10270_SEED_model (yw595/SEED): Lactose and Galactose Uptake and Utilization
Organism: Streptococcus pyogenes MGAS10270
4 reactions and 8 genes.
The model file names no subsystems; reactions are grouped by the subsystem or pathway that their identifiers have in BiGG, VMH, KEGG or MetaCyc, so a group may be only a fragment of its pathway.

reaction | equation | compartment | EC | gene rule | PMID
rxn00816: Lactose galactohydrolase | H2O + LACT <-> D-Glucose + Galactose | cytosol | 3.2.1.23 | peg.1419 | -
rxn02332: Lactose 6-phosphate 6-phosphogalactohydrolase | H2O + Lactose-6-phosphate <-> beta-D-Glucose + 6-Phospho-D-galactose | cytosol | 3.2.1.85 | peg.1701 | -
rxn02318: D-Galactose 6-phosphate ketol-isomerase | 6-Phospho-D-galactose <-> D-Tagatose 6-phosphate | cytosol | 5.3.1.26 | (peg.1518 and peg.1519) or (peg.1706 and peg.1707) | -
rxn00787: D-Tagatose 1,6-bisphosphate triosephosphate lyase | D-Tagatose 1,6-biphosphate <-> Glycerone-phosphate + Glyceraldehyde3-phosphate | cytosol | 4.1.2.40 | (peg.1516) or (peg.1704) | -